SRR9205756.asm1 (Gibbons-Lab/2021_microbiome_course_data): Inositol phosphate metabolism
Organism: an organism or community that the file does not name
3 reactions and 3 genes.
The model file names no subsystems; reactions are grouped by the subsystem or pathway that their identifiers have in BiGG, VMH, KEGG or MetaCyc, so a group may be only a fragment of its pathway.

reaction | equation | compartment | EC | gene rule | PMID
MI1PS: Myo Inositol 1 phosphate synthase | D-Glucose 6-phosphate => 1D-myo-Inositol 1-phosphate | cytosol | 5.5.1.4 | k141_40_39 or k141_66_13 | -
MI3PS: 1D-myo-inositol-3-phosphate lyase (isomerizing) | D-Glucose 6-phosphate <=> 1D-myo-Inositol 3-phosphate | cytosol | 5.5.1.4 | k141_40_39 | -
MI3PP: 1D-myo-Inositol 3-phosphate phosphohydrolase | H2O + 1D-myo-Inositol 3-phosphate => Myo-Inositol + Phosphate | cytosol | 3.1.3.25 | k141_3_333 | -

Genes: k141_40_39, k141_66_13, k141_3_333